Cardiolipin Biosynthesis CL(16:1(9Z)/18:1(9Z)/18:1(11Z)/16:1(9Z)) (SMP0077891, PW078907)

Organism: Bos taurus
Category: Metabolic

Steps
1. NADH + Dihydroxyacetone phosphate + Hydrogen Ion => NAD + Glycerol 3-phosphate; enzyme: Glycerol-3-phosphate dehydrogenase [NAD(+)], cytoplasmic (GPD1)
2. Palmitoleyl-CoA + Glycerol 3-phosphate => Coenzyme A + LPA(16:1(9Z)/0:0); enzyme: Dihydroxyacetone phosphate acyltransferase (GNPAT)
3. LPA(16:1(9Z)/0:0) + Oleoyl-CoA => PA(16:1(9Z)/18:1(9Z)) + Coenzyme A; enzyme: 1-acyl-sn-glycerol-3-phosphate acyltransferase delta (AGPAT4)
4. Transport: PA(16:1(9Z)/18:1(9Z)) [Mitochondrial Outer Membrane] => PA(16:1(9Z)/18:1(9Z)) [Mitochondrial Inner Membrane]
5. PA(16:1(9Z)/18:1(9Z)) + Cytidine triphosphate => Pyrophosphate + CDP-DG(16:1(9Z)/18:1(9Z)); enzyme: Phosphatidate cytidylyltransferase 2 (CDS2); EC 2.7.7.41
6. Glycerol 3-phosphate + CDP-DG(16:1(9Z)/18:1(9Z)) => Cytidine monophosphate + PGP(16:1(9Z)/18:1(9Z)); enzyme: CDP-diacylglycerol--glycerol-3-phosphate 3-phosphatidyltransferase, mitochondrial (PGS1); EC 2.7.8.5
7. Water + PGP(16:1(9Z)/18:1(9Z)) => PG(16:1(9Z)/18:1(9Z)) + Phosphate; enzyme: Protein tyrosine phosphatase, mitochondrial 1 (PTPMT1)
8. CDP-DG(18:1(11Z)/16:1(9Z)) + PG(16:1(9Z)/18:1(9Z)) => CL(16:1(9Z)/18:1(9Z)/18:1(11Z)/16:1(9Z)) + Cytidine monophosphate; enzyme: CRLS1 protein (CRLS1)

Linked pathways
Glycolysis via Dihydroxyacetone phosphate

Proteins
Glycerol-3-phosphate dehydrogenase [NAD(+)], cytoplasmic (GPD1, Q5EA88); Phosphatidate cytidylyltransferase 2 (CDS2, A0JNC1); Dihydroxyacetone phosphate acyltransferase (GNPAT, A4IF87); CDP-diacylglycerol--glycerol-3-phosphate 3-phosphatidyltransferase, mitochondrial (PGS1, Q2KJ28); CRLS1 protein (CRLS1, A5PJS7); Protein tyrosine phosphatase, mitochondrial 1 (PTPMT1, Q2NKZ7); 1-acyl-sn-glycerol-3-phosphate acyltransferase delta (AGPAT4, Q5E9R2)

Metabolites
CDP-DG(16:1(9Z)/18:1(9Z)); CDP-DG(18:1(11Z)/16:1(9Z)); CL(16:1(9Z)/18:1(9Z)/18:1(11Z)/16:1(9Z)); Coenzyme A; Cytidine monophosphate; Cytidine triphosphate; Dihydroxyacetone phosphate; Glycerol 3-phosphate; Hydrogen Ion; LPA(16:1(9Z)/0:0); NAD; NADH; Oleoyl-CoA; PA(16:1(9Z)/18:1(9Z)); PG(16:1(9Z)/18:1(9Z)); PGP(16:1(9Z)/18:1(9Z)); Palmitoleyl-CoA; Phosphate; Pyrophosphate; Water

Summary
Cardiolipin (CL) is an important component of the inner mitochondrial membrane where it constitutes about 20% of the total lipid composition. It is essential for the optimal function of numerous enzymes that are involved in mitochondrial energy metabolism. (Wikipedia) Cardiolipin biosynthesis occurs mainly in the mitochondria, but there also exists an alternative synthesis route for CDP-diacylglycerol that takes place in the endoplasmic reticulum. This second route may supplement this pathway. All membrane-localized enzymes are coloured dark green in the image. First, dihydroxyacetone phosphate (or glycerone phosphate) from glycolysis is used by the cytosolic enzyme glycerol-3-phosphate dehydrogenase [NAD(+)] to synthesize sn-glycerol 3-phosphate. Second, the mitochondrial outer membrane enzyme glycerol-3-phosphate acyltransferase esterifies an acyl-group to the sn-1 position of sn-glycerol 3-phosphate to form 1-acyl-sn-glycerol 3-phosphate (lysophosphatidic acid or LPA). Third, the enzyme 1-acyl-sn-glycerol-3-phosphate acyltransferase converts LPA into phosphatidic acid (PA or 1,2-diacyl-sn-glycerol 3-phosphate) by esterifying an acyl-group to the sn-2 position of the glycerol backbone. PA is then transferred to the inner mitochondrial membrane to continue cardiolipin synthesis. Fourth, magnesium-dependent phosphatidate cytidylyltransferase catalyzes the conversion of PA into CDP-diacylglycerol. Fifth, CDP-diacylglycerol--glycerol-3-phosphate 3-phosphatidyltransferase synthesizes phosphatidylglycerophosphate (PGP). Sixth, phosphatidylglycerophosphatase and protein-tyrosine phosphatase dephosphorylates PGP to form phosphatidylglycerol (PG). Last, cardiolipin synthase catalyzes the synthesis of cardiolipin by transferring a phosphatidyl group from a second CDP-diacylglycerol to PG. It requires a divalent metal cation cofactor.